protein (wtscott31/megasphaera-mjr8396c-gem): pentose phosphate pathway (partial)
Organism: Bifidobacterium adolescentis
11 reactions and 2 genes.

1. D-Ribulose-5-phosphate 3-epimerase (rxn01116_c0), EC 5.1.3.1
   D-Ribulose5-phosphate <=> D-Xylulose5-phosphate  (cytosol)
   Genes: WP_038444440.1

2. D-Fructose 6-phosphate:D-glyceraldehyde-3-phosphate glycolaldehyde transferase (rxn00785_c0), EC 2.2.1.1
   D-fructose-6-phosphate + Glyceraldehyde3-phosphate <=> D-Erythrose4-phosphate + D-Xylulose5-phosphate  (cytosol)
   Genes: WP_033499477.1

3. Sedoheptulose-7-phosphate:D-glyceraldehyde-3-phosphate glycolaldehyde transferase (rxn01200_c0), EC 2.2.1.1
   Glyceraldehyde3-phosphate + Sedoheptulose7-phosphate <=> ribose-5-phosphate + D-Xylulose5-phosphate  (cytosol)
   Genes: WP_033499477.1

4. sedoheptulose-7-phosphate:D-glyceraldehyde-3-phosphate glycolaldehydetransferase (rxn04443_c0), EC 2.2.1.1
   ribose-5-phosphate + Aminofructose 6-phosphate <=> Sedoheptulose7-phosphate + Iminoerythrose 4-phosphate  (cytosol)
   Genes: WP_033499477.1

5. D-Sedoheptulose-7-phosphate:thiamin diphosphate glycolaldehydetransferase (rxn04678_c0), EC 2.2.1.1
   TPP + Sedoheptulose7-phosphate <=> ribose-5-phosphate + 2-(1,2-Dihydroxyethyl)-TPP  (cytosol)
   Genes: WP_033499477.1

6. D-xylulose-5-phosphate:thiamin diphosphate glycolaldehydetransferase (rxn04676_c0), EC 2.2.1.1
   TPP + D-Xylulose5-phosphate <=> Glyceraldehyde3-phosphate + 2-(1,2-Dihydroxyethyl)-TPP  (cytosol)
   Genes: WP_033499477.1

7. Sedoheptulose-7-phosphate:D-glyceraldehyde-3-phosphate glycolaldehyde transferase (rxn15228_c0), EC 2.2.1.1
   Glyceraldehyde3-phosphate + Sedoheptulose7-phosphate <=> D-Xylulose5-phosphate + alpha-D-Ribose 5-phosphate  (cytosol)
   Genes: WP_033499477.1

8. beta-D-Fructose 6-phosphate:D-glyceraldehyde-3-phosphate glycolaldehyde transferase (rxn15271_c0), EC 2.2.1.1
   Glyceraldehyde3-phosphate + 6-O-phosphonato-beta-D-fructofuranose <=> D-Erythrose4-phosphate + D-Xylulose5-phosphate  (cytosol)
   Genes: WP_033499477.1

9. sedoheptulose-7-phosphate:D-glyceraldehyde-3-phosphate glycolaldehydetransferase (rxn15630_c0), EC 2.2.1.1
   Aminofructose 6-phosphate + alpha-D-Ribose 5-phosphate <=> Sedoheptulose7-phosphate + Iminoerythrose 4-phosphate  (cytosol)
   Genes: WP_033499477.1

10. D-Sedoheptulose-7-phosphate:thiamin diphosphate glycolaldehydetransferase (rxn15640_c0), EC 2.2.1.1
   TPP + Sedoheptulose7-phosphate <=> 2-(1,2-Dihydroxyethyl)-TPP + alpha-D-Ribose 5-phosphate  (cytosol)
   Genes: WP_033499477.1

11. Ribulose Phosphate 3 Epimerase (rxn33862_c0), EC 5.1.3.1
   L-ribulose-5-phosphate <=> L-Xylulose 5-phosphate  (cytosol)
   Genes: WP_038444440.1